One subsystem of 1358410.3 (emmamglass/Bacterial_Pathogens_GENRE_Database), a genome-scale metabolic model of Campylobacter coli 15-537360: 16 reactions and 10 genes.
The model file names no subsystems; reactions are grouped by the subsystem or pathway that their identifiers have in BiGG, VMH, KEGG or MetaCyc, so a group may be only a fragment of its pathway.
Identifiers like ccc:G157_05600 are KEGG genes, often of other species, which seem to stand in for this genome's matching genes.

1. (R)-2,3-Dihydroxy-3-methylbutanoate:NADP+ oxidoreductase, EC 1.1.1.86
   NADP + 2,3-Dihydroxy-isovalerate <=> NADPH + H+ + 2-Oxo-3-hydroxyisovalerate  (cytosol)
   Genes: ccc:G157_05600

2. (S)-2-Acetolactate methylmutase, EC 1.1.1.86, 5.4.99.3
   (2S)-2-hydroxy-2-methyl-3-oxobutanoate <=> 2-Oxo-3-hydroxyisovalerate  (cytosol)
   Genes: ccc:G157_05600

3. (R)-2,3-Dihydroxy-3-methylpentanoate:NADP+ oxidoreductase, EC 1.1.1.86
   2,3-Dihydroxy-3-methylvalerate + NADP <=> NADPH + H+ + (R)-3-Hydroxy-3-methyl-2-oxopentanoate  (cytosol)
   Genes: ccc:G157_05600

4. (S)-2-Aceto-2-hydroxybutanoate:NADP+ oxidoreductase (isomerizing), EC 1.1.1.86, 5.4.99.3
   2-Aceto-2-hydroxybutanoate <=> (R)-3-Hydroxy-3-methyl-2-oxopentanoate  (cytosol)
   Genes: ccc:G157_05600

5. Dihydroxy-Acid Dehydratase, EC 4.2.1.9
   2,3-Dihydroxy-3-methylvalerate => H2O + 3MOP  (cytosol)
   Genes: ccq:N149_0015

6. (2R,3S)-3-isopropylmalate:NAD+ oxidoreductase, EC 1.1.1.85
   3-Isopropylmalate + NAD <=> 2-isopropyl-3-oxosuccinate + NADH + H+  (cytosol)
   Genes: ccq:N149_1675

7. (S)-2-acetolactate pyruvate-lyase (carboxylating), EC 2.2.1.6, 4.1.3.18
   2 Pyruvate + H+ => CO2 + (2S)-2-hydroxy-2-methyl-3-oxobutanoate  (cytosol)
   Genes: ccc:G157_03230 or ccc:G157_02420 or ccq:N149_1237

8. (R)-2,3-Dihydroxy-3-methylbutanoate:NADP+ oxidoreductase (isomerizing), EC 1.1.1.86
   (2S)-2-hydroxy-2-methyl-3-oxobutanoate + NADPH + H+ <=> (2R)-2,3-dihydroxy-3-methylbutanoate + NADP  (cytosol)
   Genes: ccc:G157_05600

9. (R)-2,3-Dihydroxy-3-methylbutanoate hydro-lyase, EC 4.2.1.9
   (2R)-2,3-dihydroxy-3-methylbutanoate => H2O + 3-Methyl-2-oxobutanoate  (cytosol)
   Genes: ccq:N149_0015

10. 2-Isopropylmalate Synthase, EC 2.3.3.13, 4.1.3.12
   3-Methyl-2-oxobutanoate + H2O + Acetyl-CoA => 2-Isopropylmalate + CoA + H+  (cytosol)
   Genes: ccq:N149_1676 or ccc:G157_05945

11. Isopropylmalate Isomerase, EC 4.2.1.33
   2-Isopropylmalate <=> 2-Isopropylmaleate + H2O  (cytosol)
   Genes: ccq:N149_1674 or ccq:N149_1673

12. Isopropylmalate Isomerase, EC 4.2.1.33
   3-Isopropylmalate <=> H2O + 2-Isopropylmaleate  (cytosol)
   Genes: ccq:N149_1674 or ccq:N149_1673

13. (R)-2-Methylmalate Hydro-Lyase, EC 4.2.1.35
   D-Citramalate <=> H2O + Citraconate  (cytosol)
   Genes: ccq:N149_1674 or ccq:N149_1673

14. 2-methylmaleate hydratase
   Citraconate + H2O <=> D-erythro-3-Methylmalate  (cytosol)
   Genes: ccq:N149_1674 or ccq:N149_1673

15. (2R,3S)-3-methylmalate:NAD+ oxidoreductase, EC 1.1.1.85
   D-erythro-3-Methylmalate + NAD => NADH + CO2 + 2-Oxobutyrate  (cytosol)
   Genes: ccq:N149_1675

16. Acetolactate Synthase, EC 2.2.1.6
   Pyruvate + H+ + 2-Oxobutyrate <=> CO2 + 2-Aceto-2-hydroxybutanoate  (cytosol)
   Genes: ccc:G157_03230 or ccc:G157_02420 or ccq:N149_1237

Subsystem: Valine, leucine and isoleucine biosynthesis